One subsystem of Escherichia coli str. K-12 substr. MG1655 (brsynth/rpExtractSink), a genome-scale metabolic model of Escherichia coli K-12: 3 reactions and 6 genes.
The model file names no subsystems; reactions are grouped by the subsystem or pathway that their identifiers have in BiGG, VMH, KEGG or MetaCyc, so a group may be only a fragment of its pathway.

- acetate + ATP <-> acetyl phosphate + ADP in the cytoplasm. R3E60B554 (EC 2.7.2.1, 2.7.2.15), encoded by ACKA_ECOLI or PURT_ECOLI or TDCD_ECOLI.
- CoA + acetyl phosphate <-> acetyl-CoA + phosphate in the cytoplasm. REA1C9317 (EC 2.3.1.8), encoded by EUTD_ECOLI or PTA_ECOLI.
- 2-oxoglutarate + taurine + O2 -> H(+) + sulfite + CO2 + aminoacetaldehyde + succinate in the cytoplasm. R56D079 (EC 1.14.11.17), encoded by TAUD_ECOLI.

Subsystem: kegg:Taurine and hypotaurine metabolism